One subsystem of bg11-EX_photon_e478.046-treatment_8h_42Context_Model (extrevaro/e-merlin), a genome-scale metabolic model of an organism or community that the file does not name: 1 reaction.
The model file names no subsystems; reactions are grouped by the subsystem or pathway that their identifiers have in BiGG, VMH, KEGG or MetaCyc, so a group may be only a fragment of its pathway.

Boundary reactions, cytosol, both ways: N1-(alpha-D-ribosyl)-5,6-dimethylbenzimidazole.

Subsystem: Intracellular source/sink